One subsystem of Path2Models BMID000000141764, a genome-scale metabolic model of Pelobacter carbinolicus (strain DSM 2380 / Gra Bd 1): 3 reactions and 1 gene.
The model assigns no subsystems; reactions are grouped by the KEGG pathway of their KEGG reaction, so a group may be only a fragment of its pathway. Arrows are two-way because the pipeline did not curate directions.

- 4-hydroxycinnamyl alcohol ⇌ p-hydroxyphenyl lignin in the intracellular. Donor:hydrogen-peroxide oxidoreductase (EC 1.11.1.21, 1.11.1.7), encoded by Pcar_1175.
- coniferol ⇌ guaiacyl lignin in the intracellular. Donor:hydrogen-peroxide oxidoreductase (EC 1.11.1.21, 1.11.1.7), encoded by Pcar_1175.
- sinapyl alcohol ⇌ syringal lignin in the intracellular. Donor:hydrogen-peroxide oxidoreductase (EC 1.11.1.21, 1.11.1.7), encoded by Pcar_1175.

Subsystem: Phenylpropanoid biosynthesis